GCA_900106755.1 (dienerlab/2026_strain_course): menaquinol-7 biosynthesis
Organism: an organism or community that the file does not name
3 reactions and 1 gene.

- S-Adenosyl-L-methionine + Demethylphylloquinone -> H+ + S-Adenosyl-homocysteine + Vitamin K1 in the cytosol. rxn04674 (EC 2.1.1.163), encoded by FNNN01000028_1_14.
- S-Adenosyl-L-methionine + 2-Demethylmenaquinol 8 -> H+ + S-Adenosyl-homocysteine + Menaquinol 8 in the cytosol. S-adenosylmethione:2-demthylmenaquinole methyltransferase (menaquinone 8) (EC 2.1.1.163), encoded by FNNN01000028_1_14.
- S-Adenosyl-L-methionine + 2-[(2E,6E,10E,14E,18E)-3,7,11,15,19,23-hexamethyltetracosa-2,6,10,14,18,22-hexaen-1-yl]naphthalene-1,4-diol -> H+ + S-Adenosyl-homocysteine + Menaquinol6 in the cytosol. RXN-9220 (EC 2.1.1.163), encoded by FNNN01000028_1_14.